Vitamins and Cofactor Biosynthesis in an organism or community that the file does not name
Subsystem of ModelinRefCondition_1pyr5c_c (bgoli/cbmpy-dev), a genome-scale metabolic model of an organism or community that the file does not name. It holds 4 reactions.
The model file names no subsystems; reactions are grouped by the subsystem or pathway that their identifiers have in BiGG, VMH, KEGG or MetaCyc, so a group may be only a fragment of its pathway.

1. cob(II)yrinic acid a,c-diamide reductase (CYRDAR)
   NADH + 2 Cob(II)yrinate a,c diamide -> H+ + NAD+ + 2 Cob(I)yrinate a,c diamide  (cytosol)

2. phosphopantothenate-cysteine ligase (PPNCL), EC 6.3.2.5
   CTP + L-Cysteine + D-4'-Phosphopantothenate -> H+ + Phosphate + CDP + N-((R)-4-Phosphopantothenoyl)-L-cysteine  (cytosol)

3. adenosylcobinamide-phosphate synthase (ADCPS2), EC 6.3.1.10
   ATP + Adenosyl cobyrinate hexaamide, Adenosylcobyric acid + D-1-Aminopropan-2-ol O-phosphate -> ADP + H+ + Adenosyl cobinamide phosphate + Phosphate  (cytosol)

4. adenosylcobinamide-phosphate synthase (ADCPS1), EC 6.3.1.10
   ATP + Adenosyl cobyrinate hexaamide, Adenosylcobyric acid + 1-Aminopropan-2-ol -> ADP + H+ + Phosphate + Adenosyl cobinamide  (cytosol)